Pathway: Metabolic pathways - Pseudonocardia sp. EC080610-09 (part 4 of 10)
KEGG pathway pseq01100
Organism: Pseudonocardia sp. EC080610-09 (Prokaryotes > Bacteria > Actinomycetota > Pseudonocardia)
Genes are placed on KEGG's reference pathway by orthology. The organism may not use every step.

[Phosphatidylethanolamine (PE) biosynthesis, PA => PS => PE (module M00093, complete in this genome)]
Step 1: Phosphatidate <=> CDP-diacylglycerol. CTP + Phosphatidate <=> Diphosphate + CDP-diacylglycerol (R01799, EC 2.7.7.41). Catalysed by phosphatidate cytidylyltransferase: AD006_26130.
Step 2: CDP-diacylglycerol <=> Phosphatidylserine. CDP-diacylglycerol + L-Serine <=> CMP + Phosphatidylserine (R01800, EC 2.7.8.8). Catalysed by CDP-diacylglycerol---serine O-phosphatidyltransferase: AD006_07915.
Step 3: Phosphatidylserine <=> Phosphatidylethanolamine. Phosphatidylserine <=> Phosphatidylethanolamine + CO2 (R02055, EC 4.1.1.65). Catalysed by phosphatidylserine decarboxylase: AD006_07910.

[Arginine biosynthesis, ornithine => arginine (module M00844, complete in this genome)]
Step 1: Carbamoyl phosphate + L-Ornithine <=> L-Citrulline. Carbamoyl phosphate + L-Ornithine <=> Orthophosphate + L-Citrulline (R01398, EC 2.1.3.3). Catalysed by ornithine carbamoyltransferase: AD006_21490.
Step 2: L-Citrulline + L-Aspartate <=> N-(L-Arginino)succinate. ATP + L-Citrulline + L-Aspartate <=> AMP + Diphosphate + N-(L-Arginino)succinate (R01954, EC 6.3.4.5). Catalysed by argininosuccinate synthase: AD006_09665.
Step 3: N-(L-Arginino)succinate <=> L-Arginine + Fumarate. N-(L-Arginino)succinate <=> Fumarate + L-Arginine (R01086, EC 4.3.2.1). Catalysed by argininosuccinate lyase: AD006_21485.

[Polyamine biosynthesis, arginine => ornithine => putrescine (module M00134, complete in this genome)]
Step 1: L-Arginine <=> L-Ornithine. L-Arginine + 2 H2O <=> L-Ornithine + CO2 + 2 Ammonia (R13308, EC 3.5.3.27). Catalysed by arginine dihydrolase: AD006_08600.
Step 2: L-Ornithine <=> Putrescine. L-Ornithine <=> Putrescine + CO2 (R00670, EC 4.1.1.17). Catalysed by ornithine decarboxylase: AD006_18515.

[Proline degradation, proline => glutamate (module M00970, complete in this genome)]
Step 1: L-Proline <=> (S)-1-Pyrroline-5-carboxylate. L-Proline + Quinone <=> (S)-1-Pyrroline-5-carboxylate + Hydroquinone (R01253, EC 1.5.5.2). Catalysed by RHH-type transcriptional regulator, proline utilization regulon repressor / proline dehydrogenase / delta 1-pyrroline-5-carboxylate dehydrogenase: AD006_20670.
Step 2: (S)-1-Pyrroline-5-carboxylate <=> L-Glutamate 5-semialdehyde. L-Glutamate 5-semialdehyde <=> (S)-1-Pyrroline-5-carboxylate + H2O (R03314). Non-enzymatic.
Step 3: L-Glutamate 5-semialdehyde <=> L-Glutamate. L-Glutamate 5-semialdehyde + NADP+ + H2O <=> L-Glutamate + NADPH + H+ (R13148, EC 1.2.1.88). Catalysed by RHH-type transcriptional regulator, proline utilization regulon repressor / proline dehydrogenase / delta 1-pyrroline-5-carboxylate dehydrogenase: AD006_20670.

[Reductive citrate cycle (Arnon-Buchanan cycle) (module M00173, partly present)]
Step 1: Acetyl-CoA <=> Pyruvate. Reaction R01196 (AD006_08990, AD006_08985), as in the alternative to steps 1-3 of module M00307.
Step 2: Pyruvate <=> Phosphoenolpyruvate. Reaction R00199 or R00206. No gene is listed for this step.
Step 3: Phosphoenolpyruvate <=> Oxaloacetate. Orthophosphate + Oxaloacetate <=> H2O + Phosphoenolpyruvate + CO2 (R00345, EC 4.1.1.31). Catalysed by phosphoenolpyruvate carboxylase: AD006_06935.
- Alternative to steps 2-3: Pyruvate <=> Oxaloacetate. ATP + Pyruvate + HCO3- <=> ADP + Orthophosphate + Oxaloacetate (R00344, EC 6.4.1.1). Catalysed by pyruvate carboxylase: AD006_00265, AD006_26405.
Step 4: Oxaloacetate <=> (S)-Malate. Reaction R00342 (AD006_22805), as in step 10 of module M00009.
Step 5: (S)-Malate <=> Fumarate. Reaction R01082 (AD006_23505, aspA), as in step 9 of module M00009.
Step 6: Fumarate <=> Succinate. Reaction R02164 (sdhA, AD006_25580, AD006_25595, AD006_25605), as in step 8 of module M00009.
Step 7: Succinate <=> Succinyl-CoA. Reaction R00405 (AD006_09855, AD006_09850), as in step 7 of module M00009.
Step 8: Succinyl-CoA <=> 2-Oxoglutarate. Reaction R01197 (AD006_08990, AD006_08985), as in the alternative to steps 4-5 of module M00009.
Step 9: 2-Oxoglutarate <=> Isocitrate. Reaction R00267 (AD006_09920), as in step 3 of module M00009.
Step 10: Isocitrate <=> cis-Aconitate. Reaction R01900 (acnA), as in step 2 of module M00009.
Step 11: cis-Aconitate <=> Citrate. Reaction R01325 (acnA), as in step 2 of module M00009.
Step 12: Citrate <=> (3S)-Citryl-CoA. Reaction R01322. No gene is listed for this step.
Step 13: (3S)-Citryl-CoA <=> Oxaloacetate + Acetyl-CoA. Reaction R00354. No gene is listed for this step.

[Cobalamin biosynthesis, aerobic, uroporphyrinogen III => precorrin 2 => cobyrinate a,c-diamide (module M00925, partly present)]
Step 1: Uroporphyrinogen III <=> Precorrin 2. Reaction R03194 (AD006_14690, AD006_08710), as in step 6 of module M00846.
Step 2: Precorrin 2 <=> Precorrin 3A. S-Adenosyl-L-methionine + Precorrin 2 <=> S-Adenosyl-L-homocysteine + Precorrin 3A + H+ (R03948, EC 2.1.1.130). Catalysed by precorrin-2 C20-methyltransferase / precorrin-3B C17-methyltransferase: AD006_22135.
Step 3: Precorrin 3A <=> Precorrin 3B. Reaction R05217. No gene is listed for this step.
Step 4: Precorrin 3B <=> Precorrin 4. S-Adenosyl-L-methionine + Precorrin 3B <=> S-Adenosyl-L-homocysteine + Precorrin 4 (R05180, EC 2.1.1.131). Catalysed by precorrin-2 C20-methyltransferase / precorrin-3B C17-methyltransferase: AD006_22135.
Step 5: Precorrin 4 <=> Precorrin 5. S-Adenosyl-L-methionine + Precorrin 4 <=> S-Adenosyl-L-homocysteine + Precorrin 5 (R05181, EC 2.1.1.133). Catalysed by precorrin-4/cobalt-precorrin-4 C11-methyltransferase: AD006_20455.
Step 6: Precorrin 5 <=> Precorrin 6X. Precorrin 6X + Acetate + S-Adenosyl-L-homocysteine <=> Precorrin 5 + S-Adenosyl-L-methionine + H2O (R05219, EC 2.1.1.152). Catalysed by precorrin-6A synthase: AD006_14600.
Step 7: Precorrin 6X <=> Precorrin 6Y. Precorrin 6Y + NADP+ <=> Precorrin 6X + NADPH + H+ (R05150, EC 1.3.1.54). Catalysed by precorrin-6A/cobalt-precorrin-6A reductase: AD006_22175.
Step 8: Precorrin 6Y <=> Precorrin 8X. 2 S-Adenosyl-L-methionine + Precorrin 6Y <=> 2 S-Adenosyl-L-homocysteine + Precorrin 8X + CO2 (R05149, EC 2.1.1.132). Catalysed by precorrin-6B C5,15-methyltransferase / cobalt-precorrin-6B C5,C15-methyltransferase: AD006_20460.
Step 9: Precorrin 8X <=> Hydrogenobyrinate (R05177, EC 5.4.99.61). Catalysed by precorrin-8X/cobalt-precorrin-8 methylmutase: cobH (AD006_22130).
Step 10: Hydrogenobyrinate <=> Hydrogenobyrinate a,c diamide. Hydrogenobyrinate + 2 L-Glutamine + 2 ATP + 2 H2O <=> Hydrogenobyrinate a,c diamide + 2 Orthophosphate + 2 L-Glutamate + 2 ADP (R05224, EC 6.3.5.9). Catalysed by cobyrinic acid a,c-diamide synthase: AD006_14680.
Step 11: Hydrogenobyrinate a,c diamide <=> Cob(II)yrinate a,c diamide. Hydrogenobyrinate a,c diamide + Cobalt ion + ATP + H2O <=> Cob(II)yrinate a,c diamide + Orthophosphate + ADP + H+ (R05227, EC 6.6.1.2). Catalysed by cobaltochelatase CobN: cobN (AD006_22000).

[Tetrahydrofolate biosynthesis, GTP => THF (module M00126, partly present)]
Step 1: GTP <=> Formamidopyrimidine nucleoside triphosphate. GTP + H2O <=> Formamidopyrimidine nucleoside triphosphate (R00428, EC 3.5.4.16). Catalysed by GTP cyclohydrolase IA: AD006_07110.
Step 2: Formamidopyrimidine nucleoside triphosphate <=> 2,5-Diaminopyrimidine nucleoside triphosphate. Formamidopyrimidine nucleoside triphosphate + H2O <=> 2,5-Diaminopyrimidine nucleoside triphosphate + Formate (R05046, EC 3.5.4.16). Catalysed by GTP cyclohydrolase IA: AD006_07110.
Step 3: 2,5-Diaminopyrimidine nucleoside triphosphate <=> 2,5-Diamino-6-(5'-triphosphoryl-3',4'-trihydroxy-2'-oxopentyl)-amino-4-oxopyrimidine (R05048, EC 3.5.4.16). Catalysed by GTP cyclohydrolase IA: AD006_07110.
Step 4: 2,5-Diamino-6-(5'-triphosphoryl-3',4'-trihydroxy-2'-oxopentyl)-amino-4-oxopyrimidine <=> 7,8-Dihydroneopterin 3'-triphosphate. 7,8-Dihydroneopterin 3'-triphosphate + H2O <=> 2,5-Diamino-6-(5'-triphosphoryl-3',4'-trihydroxy-2'-oxopentyl)-amino-4-oxopyrimidine (R04639, EC 3.5.4.16). Catalysed by GTP cyclohydrolase IA: AD006_07110.
Step 5: 7,8-Dihydroneopterin 3'-triphosphate <=> Dihydroneopterin phosphate. Reaction R04638. No gene is listed for this step.
Step 6: Dihydroneopterin phosphate <=> 7,8-Dihydroneopterin. Reaction R04621. No gene is listed for this step.
- Alternative to steps 5-6: 7,8-Dihydroneopterin 3'-triphosphate <=> 7,8-Dihydroneopterin. 7,8-Dihydroneopterin 3'-triphosphate + 3 H2O <=> 7,8-Dihydroneopterin + 3 Orthophosphate (R04620, EC 3.1.3.1). Catalysed by alkaline phosphatase D: AD006_02775, AD006_13110, AD006_15895.
Step 7: 7,8-Dihydroneopterin <=> 6-(Hydroxymethyl)-7,8-dihydropterin. 7,8-Dihydroneopterin <=> Glycolaldehyde + 6-(Hydroxymethyl)-7,8-dihydropterin (R03504, EC 4.1.2.25). Catalysed by 7,8-dihydroneopterin aldolase/epimerase/oxygenase: AD006_07120.
Step 8: 6-(Hydroxymethyl)-7,8-dihydropterin <=> 6-Hydroxymethyl-7,8-dihydropterin diphosphate. Reaction R03503. No gene is listed for this step.
Step 9: From the product of step 7: 6-(Hydroxymethyl)-7,8-dihydropterin <=> Dihydropteroate. 6-(Hydroxymethyl)-7,8-dihydropterin + 4-Aminobenzoate <=> Dihydropteroate + H2O (R03066, EC 2.5.1.15). Catalysed by dihydropteroate synthase: AD006_05325, AD006_07115.
Step 10: From the product of step 8: 6-Hydroxymethyl-7,8-dihydropterin diphosphate <=> Dihydropteroate. 6-Hydroxymethyl-7,8-dihydropterin diphosphate + 4-Aminobenzoate <=> Diphosphate + Dihydropteroate (R03067, EC 2.5.1.15). Catalysed by dihydropteroate synthase: AD006_05325, AD006_07115.
Step 11: Dihydropteroate <=> Dihydrofolate. ATP + Dihydropteroate + L-Glutamate <=> ADP + Orthophosphate + Dihydrofolate (R02237, EC 6.3.2.12, 6.3.2.17). Catalysed by dihydrofolate synthase / folylpolyglutamate synthase: AD006_13145.
Step 12: Dihydrofolate <=> Tetrahydrofolate. Reaction R00936 or R00939. No gene is listed for this step.

[Heme biosynthesis, plants and bacteria, glutamate => heme (module M00121, partly present)]
Step 1: L-Glutamate <=> L-Glutamyl-tRNA(Glu). tRNA(Glu) + L-Glutamate + ATP <=> L-Glutamyl-tRNA(Glu) + Diphosphate + AMP (R05578, EC 6.1.1.17). Catalysed by glutamyl-tRNA synthetase: AD006_11660.
Step 2: L-Glutamyl-tRNA(Glu) <=> (S)-4-Amino-5-oxopentanoate. Reaction R04109 (AD006_08700), as in step 1 of module M00926.
Step 3: (S)-4-Amino-5-oxopentanoate <=> 5-Aminolevulinate. Reaction R02272 (AD006_08725), as in step 2 of module M00926.
Step 4: 5-Aminolevulinate <=> Porphobilinogen. Reaction R00036 (AD006_08715), as in step 3 of module M00926.
Step 5: Porphobilinogen <=> Hydroxymethylbilane. Reaction R00084 (AD006_08705), as in step 4 of module M00926.
Step 6: Hydroxymethylbilane <=> Uroporphyrinogen III. Reaction R03165 (AD006_00805, AD006_08710), as in step 5 of module M00926.
Step 7: Uroporphyrinogen III <=> Coproporphyrinogen III. Reaction R03197 (AD006_22715), as in step 6 of module M00926.
Step 8: Coproporphyrinogen III <=> Protoporphyrinogen IX. Reaction R03220 or R06895. No gene is listed for this step.
Step 9: Protoporphyrinogen IX <=> Protoporphyrin. Protoporphyrinogen IX + 3 Oxygen <=> Protoporphyrin + 3 Hydrogen peroxide (R03222, EC 1.3.3.4). Catalysed by protoporphyrinogen/coproporphyrinogen III oxidase: AD006_22710, AD006_29900.
Step 10: Protoporphyrin <=> Heme. Protoporphyrin + Fe2+ <=> Heme + 2 H+ (R00310, EC 4.98.1.1). Catalysed by protoporphyrin/coproporphyrin ferrochelatase: AD006_18380.

[Phenylacetate degradation, phenylaxetate => acetyl-CoA/succinyl-CoA (module M00878, partly present)]
Step 1: Phenylacetic acid <=> Phenylacetyl-CoA. ATP + Phenylacetic acid + CoA <=> AMP + Diphosphate + Phenylacetyl-CoA (R02539, EC 6.2.1.30). Catalysed by phenylacetate-CoA ligase: AD006_12855.
Step 2: Phenylacetyl-CoA <=> 2-(1,2-Epoxy-1,2-dihydrophenyl)acetyl-CoA. Phenylacetyl-CoA + Oxygen + NADPH + H+ <=> 2-(1,2-Epoxy-1,2-dihydrophenyl)acetyl-CoA + H2O + NADP+ (R09838, EC 1.14.13.149). Catalysed by ring-1,2-phenylacetyl-CoA epoxidase subunit PaaA: AD006_12830; ring-1,2-phenylacetyl-CoA epoxidase subunit PaaB: AD006_12825; ring-1,2-phenylacetyl-CoA epoxidase subunit PaaC: AD006_12820; ring-1,2-phenylacetyl-CoA epoxidase subunit PaaD: AD006_12815; ring-1,2-phenylacetyl-CoA epoxidase subunit PaaE: AD006_12810.
Step 3: 2-(1,2-Epoxy-1,2-dihydrophenyl)acetyl-CoA <=> 2-Oxepin-2(3H)-ylideneacetyl-CoA (R09837, EC 5.3.3.18). Catalysed by 2-(1,2-epoxy-1,2-dihydrophenyl)acetyl-CoA isomerase: AD006_12845, AD006_17965, AD006_20025, AD006_28715, AD006_31880, AD006_31940, AD006_31960.
Step 4: 2-Oxepin-2(3H)-ylideneacetyl-CoA <=> 3-Oxo-5,6-dehydrosuberyl-CoA semialdehyde. 2-Oxepin-2(3H)-ylideneacetyl-CoA + H2O <=> 3-Oxo-5,6-dehydrosuberyl-CoA semialdehyde (R09836, EC 3.3.2.12). Catalysed by oxepin-CoA hydrolase / 3-oxo-5,6-dehydrosuberyl-CoA semialdehyde dehydrogenase: AD006_12850.
Step 5: 3-Oxo-5,6-dehydrosuberyl-CoA semialdehyde <=> 3-Oxo-5,6-dehydrosuberyl-CoA. 3-Oxo-5,6-dehydrosuberyl-CoA semialdehyde + NADP+ + H2O <=> 3-Oxo-5,6-dehydrosuberyl-CoA + NADPH + H+ (R09820, EC 1.2.1.91). Catalysed by oxepin-CoA hydrolase / 3-oxo-5,6-dehydrosuberyl-CoA semialdehyde dehydrogenase: AD006_12850.
Step 6: 3-Oxo-5,6-dehydrosuberyl-CoA <=> 5-Carboxy-2-pentenoyl-CoA. 3-Oxo-5,6-dehydrosuberyl-CoA + CoA <=> 5-Carboxy-2-pentenoyl-CoA + Acetyl-CoA (R09839, EC 2.3.1.223). Catalysed by 2-(1,2-epoxy-1,2-dihydrophenyl)acetyl-CoA isomerase: AD006_12845, AD006_17965, AD006_20025, AD006_28715, AD006_31880, AD006_31940, AD006_31960.
Step 7: 5-Carboxy-2-pentenoyl-CoA <=> (3S)-3-Hydroxyadipyl-CoA. 5-Carboxy-2-pentenoyl-CoA + H2O <=> (3S)-3-Hydroxyadipyl-CoA (R06942, EC 4.2.1.17). Catalysed by enoyl-CoA hydratase: AD006_08995, AD006_11245, AD006_20125; 3-hydroxyacyl-CoA dehydrogenase / enoyl-CoA hydratase / 3-hydroxybutyryl-CoA epimerase: AD006_02565, AD006_31835.
Step 8: (3S)-3-Hydroxyadipyl-CoA <=> 3-Oxoadipyl-CoA. (3S)-3-Hydroxyadipyl-CoA + NAD+ <=> 3-Oxoadipyl-CoA + NADH + H+ (R06941, EC 1.1.1.157, 1.1.1.35). Catalysed by 3-hydroxybutyryl-CoA dehydrogenase: AD006_02395, AD006_11080; 3-hydroxyacyl-CoA dehydrogenase / enoyl-CoA hydratase / 3-hydroxybutyryl-CoA epimerase: AD006_02565, AD006_31835.
Step 9: 3-Oxoadipyl-CoA <=> Succinyl-CoA. Succinyl-CoA + Acetyl-CoA <=> CoA + 3-Oxoadipyl-CoA (R00829, EC 2.3.1.16). Catalysed by acetyl-CoA acyltransferase: AD006_15935, AD006_27340, AD006_28160, AD006_31680.

[Riboflavin biosynthesis, plants and bacteria, GTP => riboflavin/FMN/FAD (module M00125, partly present)]
Step 1: GTP <=> 2,5-Diamino-6-(5-phospho-D-ribosylamino)pyrimidin-4(3H)-one. GTP + 4 H2O <=> Formate + 2,5-Diamino-6-(5-phospho-D-ribosylamino)pyrimidin-4(3H)-one + 2 Orthophosphate (R00425, EC 3.5.4.25). Catalysed by 3,4-dihydroxy 2-butanone 4-phosphate synthase / GTP cyclohydrolase II: AD006_16900, AD006_17730, AD006_28250, AD006_30795, AD006_32115.
Step 2: 2,5-Diamino-6-(5-phospho-D-ribosylamino)pyrimidin-4(3H)-one <=> 5-Amino-6-(5'-phosphoribosylamino)uracil. 2,5-Diamino-6-(5-phospho-D-ribosylamino)pyrimidin-4(3H)-one + H2O <=> 5-Amino-6-(5'-phosphoribosylamino)uracil + Ammonia (R03459, EC 3.5.4.26). Catalysed by diaminohydroxyphosphoribosylaminopyrimidine deaminase / 5-amino-6-(5-phosphoribosylamino)uracil reductase: AD006_16890.
Step 3: 5-Amino-6-(5'-phosphoribosylamino)uracil <=> 5-Amino-6-(5'-phospho-D-ribitylamino)uracil. 5-Amino-6-(5'-phospho-D-ribitylamino)uracil + NADP+ <=> 5-Amino-6-(5'-phosphoribosylamino)uracil + NADPH + H+ (R03458, EC 1.1.1.193). Catalysed by diaminohydroxyphosphoribosylaminopyrimidine deaminase / 5-amino-6-(5-phosphoribosylamino)uracil reductase: AD006_16890.
Step 4: 5-Amino-6-(5'-phospho-D-ribitylamino)uracil <=> 5-Amino-6-(1-D-ribitylamino)uracil. Reaction R07280. No gene is listed for this step.
Step 5: New starting compound: D-Ribulose 5-phosphate <=> L-3,4-Dihydroxybutan-2-one 4-phosphate. D-Ribulose 5-phosphate <=> L-3,4-Dihydroxybutan-2-one 4-phosphate + Formate (R07281, EC 4.1.99.12). Catalysed by 3,4-dihydroxy 2-butanone 4-phosphate synthase / GTP cyclohydrolase II: AD006_16900, AD006_17730, AD006_28250, AD006_30795, AD006_32115.
Step 6: 5-Amino-6-(1-D-ribitylamino)uracil + L-3,4-Dihydroxybutan-2-one 4-phosphate <=> 6,7-Dimethyl-8-(D-ribityl)lumazine. 5-Amino-6-(1-D-ribitylamino)uracil + L-3,4-Dihydroxybutan-2-one 4-phosphate <=> 6,7-Dimethyl-8-(D-ribityl)lumazine + 2 H2O + Orthophosphate (R04457, EC 2.5.1.78). Catalysed by 6,7-dimethyl-8-ribityllumazine synthase: AD006_16905.
Step 7: 6,7-Dimethyl-8-(D-ribityl)lumazine <=> Riboflavin. 2 6,7-Dimethyl-8-(D-ribityl)lumazine <=> Riboflavin + 5-Amino-6-(1-D-ribitylamino)uracil (R00066, EC 2.5.1.9). Catalysed by riboflavin synthase: AD006_16895.
Step 8: Riboflavin <=> FMN. ATP + Riboflavin <=> ADP + FMN (R00549, EC 2.7.1.26). Catalysed by riboflavin kinase / FMN adenylyltransferase: AD006_25830.
Step 9: FMN <=> FAD. ATP + FMN <=> Diphosphate + FAD (R00161, EC 2.7.7.2). Catalysed by riboflavin kinase / FMN adenylyltransferase: AD006_25830.

[Ethylmalonyl pathway (module M00373, partly present)]
Step 1: Acetyl-CoA <=> Acetoacetyl-CoA. Reaction R00238 (AD006_01645, AD006_02570, AD006_04925, AD006_06850, AD006_07070, AD006_11105, AD006_31840, AD006_31865, AD006_31950, AD006_32025, AD006_15935, AD006_27340, AD006_28160, AD006_31680), as in step 28 of module M00087.
Step 2: Acetoacetyl-CoA <=> (R)-3-Hydroxybutanoyl-CoA. (R)-3-Hydroxybutanoyl-CoA + NADP+ <=> Acetoacetyl-CoA + NADPH + H+ (R01977, EC 1.1.1.36). Catalysed by acetoacetyl-CoA reductase: AD006_27400.
Step 3: (R)-3-Hydroxybutanoyl-CoA <=> Crotonoyl-CoA. (R)-3-Hydroxybutanoyl-CoA <=> Crotonoyl-CoA + H2O (R03027, EC 4.2.1.55). Catalysed by 3-hydroxybutyryl-CoA dehydratase: AD006_00355.
Step 4: Crotonoyl-CoA <=> (2S)-Ethylmalonyl-CoA. Reaction R09291. No gene is listed for this step.
Step 5: (2S)-Ethylmalonyl-CoA <=> (2R)-Ethylmalonyl-CoA (R09979, EC 5.1.99.1). Catalysed by methylmalonyl-CoA/ethylmalonyl-CoA epimerase: AD006_11100.
Step 6: (2R)-Ethylmalonyl-CoA <=> (2S)-Methylsuccinyl-CoA (R09292, EC 5.4.99.63). Catalysed by ethylmalonyl-CoA mutase: AD006_10970.
Step 7: (2S)-Methylsuccinyl-CoA <=> 2-Methylfumaryl-CoA. Reaction R09293. No gene is listed for this step.
Step 8: 2-Methylfumaryl-CoA <=> L-erythro-3-Methylmalyl-CoA. Reaction R05076. No gene is listed for this step.
Step 9: L-erythro-3-Methylmalyl-CoA <=> Propanoyl-CoA + Glyoxylate. Reaction R00934. No gene is listed for this step.
Step 10: Glyoxylate <=> L-Malyl-CoA. Reaction R00473. No gene is listed for this step.
Step 11: L-Malyl-CoA <=> (S)-Malate. Reaction R10612. No gene is listed for this step.
Step 12: From the product of step 9: Propanoyl-CoA <=> (S)-Methylmalonyl-CoA. Reaction R01859 (AD006_00340, AD006_10090, AD006_10150, AD006_10145), as in step 1 of module M00741.
Step 13: (S)-Methylmalonyl-CoA <=> (R)-Methylmalonyl-CoA. Reaction R02765 (AD006_11100), as in step 2 of module M00741.
Step 14: (R)-Methylmalonyl-CoA <=> Succinyl-CoA. Reaction R00833 (AD006_20180, AD006_20185), as in step 3 of module M00741.

[Photorespiration (module M00532, partly present)]
Step 1: D-Ribulose 1,5-bisphosphate <=> 2-Phosphoglycolate + 3-Phospho-D-glycerate. D-Ribulose 1,5-bisphosphate + Oxygen <=> 3-Phospho-D-glycerate + 2-Phosphoglycolate (R03140, EC 4.1.1.39). Catalysed by ribulose-bisphosphate carboxylase large chain: rbcL; ribulose-bisphosphate carboxylase small chain: AD006_11020.
Step 2: 2-Phosphoglycolate <=> Glycolate. 2-Phosphoglycolate + H2O <=> Glycolate + Orthophosphate (R01334, EC 3.1.3.18). Catalysed by phosphoglycolate phosphatase: AD006_14750.
Step 3: Glycolate + Oxygen <=> Glyoxylate + Hydrogen peroxide (R00475, EC 1.1.3.15). Catalysed by glycolate dehydrogenase FAD-linked subunit: AD006_26495, AD006_26750, AD006_29835; glycolate dehydrogenase FAD-binding subunit: AD006_26500; glycolate dehydrogenase iron-sulfur subunit: AD006_26505.
Step 4: Hydrogen peroxide => Oxygen. 2 Hydrogen peroxide <=> Oxygen + 2 H2O (R00009, EC 1.11.1.6). Catalysed by catalase: AD006_03815.
Step 5: From the product of step 3: Glyoxylate + L-Glutamate <=> 2-Oxoglutarate + Glycine. Glycine + 2-Oxoglutarate <=> Glyoxylate + L-Glutamate (R00372, EC 2.6.1.44, 2.6.1.-). Catalysed by alanine-glyoxylate transaminase / serine-glyoxylate transaminase / serine-pyruvate transaminase: AD006_14580, AD006_27135; 2-aminoadipate transaminase: AD006_05605.
- Alternative to step 5: Glyoxylate <=> Glycine. L-Alanine + Glyoxylate <=> Pyruvate + Glycine (R00369, EC 2.6.1.44, 2.6.1.-). Catalysed by alanine-glyoxylate transaminase / serine-glyoxylate transaminase / serine-pyruvate transaminase: AD006_14580, AD006_27135; 2-aminoadipate transaminase: AD006_05605.
Step 6: Glycine <=> L-Serine. 5,10-Methylenetetrahydrofolate + Glycine + H2O <=> Tetrahydrofolate + L-Serine (R00945, EC 2.1.2.1). Catalysed by glycine hydroxymethyltransferase: AD006_10890, AD006_27730.
Step 7: L-Serine + Glyoxylate <=> Hydroxypyruvate + Glycine (R00588, EC 2.6.1.45). Catalysed by alanine-glyoxylate transaminase / serine-glyoxylate transaminase / serine-pyruvate transaminase: AD006_14580, AD006_27135.
Step 8: Hydroxypyruvate <=> D-Glycerate. Reaction R01388 or R01392. No gene is listed for this step.
Step 9: D-Glycerate <=> 3-Phospho-D-glycerate. Reaction R01514. No gene is listed for this step.
Step 10: From the product of step 7: Glycine <=> Ammonia. Reaction R01221 (AD006_19970, AD006_14900, AD006_18760, AD006_14930, AD006_19995), as in step 4 of module M00621.

[Lysine degradation, bacteria, L-lysine => glutarate => succinate/acetyl-CoA (module M00957, partly present)]
Step 1: L-Lysine <=> 5-Aminopentanamide. L-Lysine + Oxygen <=> 5-Aminopentanamide + CO2 + H2O (R00449, EC 1.13.12.2). Catalysed by lysine 2-monooxygenase: AD006_04325.
Step 2: 5-Aminopentanamide <=> 5-Aminopentanoate. 5-Aminopentanamide + H2O <=> 5-Aminopentanoate + Ammonia (R02273, EC 3.5.1.30). Catalysed by 5-aminopentanamidase: AD006_04330.
Step 3: 5-Aminopentanoate <=> 5-Oxopentanoate. Reaction R02274. No gene is listed for this step.
Step 4: 5-Oxopentanoate <=> Glutarate. 5-Oxopentanoate + NAD+ + H2O <=> Glutarate + NADH + H+ (R02401, EC 1.2.1.20). Catalysed by succinate-semialdehyde dehydrogenase / glutarate-semialdehyde dehydrogenase: AD006_17735, AD006_18495, AD006_25095.
Step 5: Glutarate + 2-Oxoglutarate <=> (S)-2-Hydroxyglutarate + Succinate. Reaction R12216. No gene is listed for this step.
Step 6: (S)-2-Hydroxyglutarate <=> 2-Oxoglutarate. (S)-2-Hydroxyglutarate + Quinone <=> 2-Oxoglutarate + Hydroquinone (R12217, EC 1.1.5.13). Catalysed by (S)-2-hydroxyglutarate dehydrogenase: AD006_13770.
Step 7: From the product of step 4: Glutarate <=> Glutaryl-CoA. Reaction R13035. No gene is listed for this step.
Step 8: Glutaryl-CoA <=> Crotonoyl-CoA. Glutaryl-CoA + Electron-transferring flavoprotein <=> Crotonoyl-CoA + Reduced electron-transferring flavoprotein + CO2 (R02488, EC 1.3.8.6). Catalysed by glutaryl-CoA dehydrogenase: AD006_03000, AD006_20560, AD006_24080, AD006_24195, AD006_25020.
Step 9: Crotonoyl-CoA <=> (S)-3-Hydroxybutanoyl-CoA. Reaction R03026 (AD006_08995, AD006_11245, AD006_20125, AD006_20170, AD006_02565, AD006_31835), as in step 26 of module M00087.
Step 10: (S)-3-Hydroxybutanoyl-CoA <=> Acetoacetyl-CoA. Reaction R01975 (AD006_02565, AD006_31835), as in step 27 of module M00087.
Step 11: Acetoacetyl-CoA <=> Acetyl-CoA. Reaction R00238 (AD006_01645, AD006_02570, AD006_04925, AD006_06850, AD006_07070, AD006_11105, AD006_31840, AD006_31865, AD006_31950, AD006_32025, AD006_15935, AD006_27340, AD006_28160, AD006_31680), as in step 28 of module M00087.

[Menaquinone biosynthesis, chorismate (+ polyprenyl-PP) => menaquinol (module M00116, partly present)]
Step 1: Chorismate <=> Isochorismate (R01717, EC 5.4.4.2). Catalysed by isochorismate synthase: AD006_08095; menaquinone-specific isochorismate synthase: AD006_08865.
Step 2: Isochorismate <=> 2-Succinyl-5-enolpyruvyl-6-hydroxy-3-cyclohexene-1-carboxylate. Isochorismate + 2-Oxoglutarate <=> 2-Succinyl-5-enolpyruvyl-6-hydroxy-3-cyclohexene-1-carboxylate + CO2 (R08165, EC 2.2.1.9). Catalysed by 2-succinyl-5-enolpyruvyl-6-hydroxy-3-cyclohexene-1-carboxylate synthase: AD006_08860.
Step 3: 2-Succinyl-5-enolpyruvyl-6-hydroxy-3-cyclohexene-1-carboxylate <=> (1R,6R)-6-Hydroxy-2-succinylcyclohexa-2,4-diene-1-carboxylate. Reaction R08166. No gene is listed for this step.
Step 4: (1R,6R)-6-Hydroxy-2-succinylcyclohexa-2,4-diene-1-carboxylate <=> 2-Succinylbenzoate. 2-Succinylbenzoate + H2O <=> (1R,6R)-6-Hydroxy-2-succinylcyclohexa-2,4-diene-1-carboxylate (R04031, EC 4.2.1.113). Catalysed by o-succinylbenzoate synthase: AD006_26825.
Step 5: 2-Succinylbenzoate <=> 2-Succinylbenzoyl-CoA. ATP + 2-Succinylbenzoate + CoA <=> AMP + Diphosphate + 2-Succinylbenzoyl-CoA (R04030, EC 6.2.1.26). Catalysed by o-succinylbenzoate---CoA ligase: AD006_08795.
Step 6: 2-Succinylbenzoyl-CoA <=> 1,4-Dihydroxy-2-naphthoyl-CoA. 2-Succinylbenzoyl-CoA <=> 1,4-Dihydroxy-2-naphthoyl-CoA + H2O (R07263, EC 4.1.3.36). Catalysed by naphthoate synthase: AD006_08805.
Step 7: 1,4-Dihydroxy-2-naphthoyl-CoA <=> 1,4-Dihydroxy-2-naphthoate. Reaction R07262. No gene is listed for this step.
Step 8: 1,4-Dihydroxy-2-naphthoate + all-trans-Polyprenyl diphosphate <=> Demethylmenaquinol. all-trans-Polyprenyl diphosphate + 1,4-Dihydroxy-2-naphthoate <=> Demethylmenaquinol + Diphosphate + CO2 (R10757, EC 2.5.1.74). Catalysed by 1,4-dihydroxy-2-naphthoate polyprenyltransferase: AD006_08785.
Step 9: Demethylmenaquinol <=> Menaquinol. Demethylmenaquinol + S-Adenosyl-L-methionine <=> Menaquinol + S-Adenosyl-L-homocysteine (R09736, EC 2.1.1.163). Catalysed by demethylmenaquinone methyltransferase / 2-methoxy-6-polyprenyl-1,4-benzoquinol methylase: AD006_08890.

[Cobalamin biosynthesis, cobyrinate a,c-diamide => cobalamin (module M00122, partly present)]
Step 1: Cob(II)yrinate a,c diamide <=> Adenosyl cobyrinate a,c diamide. 2 ATP + 2 Cob(II)yrinate a,c diamide + [Reduced NADPH---hemoprotein reductase] <=> 2 Triphosphate + 2 Adenosyl cobyrinate a,c diamide + [Oxidized NADPH---hemoprotein reductase] (R12184, EC 2.5.1.17). Catalysed by cob(I)alamin adenosyltransferase: AD006_10950; cob(I)alamin adenosyltransferase: AD006_14675.
Step 2: Adenosyl cobyrinate a,c diamide <=> Adenosyl cobyrinate hexaamide. Adenosyl cobyrinate a,c diamide + 4 L-Glutamine + 4 ATP + 4 H2O <=> Adenosyl cobyrinate hexaamide + 4 L-Glutamate + 4 Orthophosphate + 4 ADP (R05225, EC 6.3.5.10). Catalysed by adenosylcobyric acid synthase: AD006_14665.
Step 3: Adenosyl cobyrinate hexaamide <=> Adenosyl cobinamide. ATP + Adenosyl cobyrinate hexaamide + (R)-1-Aminopropan-2-ol <=> ADP + Orthophosphate + Adenosyl cobinamide (R07302, EC 6.3.1.10). Catalysed by adenosylcobinamide-phosphate synthase: AD006_14655.
Step 4: Adenosyl cobinamide <=> Adenosyl cobinamide phosphate. Reaction R05221 or R06558. No gene is listed for this step.
- Alternative to steps 3-4: Adenosyl cobyrinate hexaamide <=> Adenosyl cobinamide phosphate. Adenosyl cobyrinate hexaamide + D-1-Aminopropan-2-ol O-phosphate + ATP <=> Adenosyl cobinamide phosphate + ADP + Orthophosphate (R06529, EC 6.3.1.10). Catalysed by adenosylcobinamide-phosphate synthase: AD006_14655.
Step 5: Adenosyl cobinamide phosphate <=> Adenosine-GDP-cobinamide. Reaction R05222. No gene is listed for this step.
Step 6: New starting compound: Dimethylbenzimidazole <=> N1-(5-Phospho-alpha-D-ribosyl)-5,6-dimethylbenzimidazole. Nicotinate D-ribonucleotide + Dimethylbenzimidazole <=> Nicotinate + N1-(5-Phospho-alpha-D-ribosyl)-5,6-dimethylbenzimidazole + H+ (R04148, EC 2.4.2.21). Catalysed by nicotinate-nucleotide--dimethylbenzimidazole phosphoribosyltransferase: AD006_14945, AD006_20465.
Step 7: N1-(5-Phospho-alpha-D-ribosyl)-5,6-dimethylbenzimidazole <=> alpha-Ribazole. N1-(5-Phospho-alpha-D-ribosyl)-5,6-dimethylbenzimidazole + H2O <=> alpha-Ribazole + Orthophosphate (R04594, EC 3.1.3.73). Catalysed by ribonuclease H / adenosylcobalamin/alpha-ribazole phosphatase: AD006_22495.
Step 8: Adenosine-GDP-cobinamide + alpha-Ribazole <=> Cobamide coenzyme. Cobamide coenzyme + GMP <=> Adenosine-GDP-cobinamide + alpha-Ribazole (R05223, EC 2.7.8.26). Catalysed by adenosylcobinamide-GDP ribazoletransferase: AD006_14940.

[Shikimate pathway, phosphoenolpyruvate + erythrose-4P => chorismate (module M00022, partly present)]
Step 1: Phosphoenolpyruvate + D-Erythrose 4-phosphate <=> 2-Dehydro-3-deoxy-D-arabino-heptonate 7-phosphate. Phosphoenolpyruvate + D-Erythrose 4-phosphate + H2O <=> 2-Dehydro-3-deoxy-D-arabino-heptonate 7-phosphate + Orthophosphate (R01826, EC 2.5.1.54). Catalysed by 3-deoxy-7-phosphoheptulonate synthase: AD006_01380, AD006_23355.
Step 2: 2-Dehydro-3-deoxy-D-arabino-heptonate 7-phosphate <=> 3-Dehydroquinate. 2-Dehydro-3-deoxy-D-arabino-heptonate 7-phosphate <=> 3-Dehydroquinate + Orthophosphate (R03083, EC 4.2.3.4). Catalysed by 3-dehydroquinate synthase: AD006_16740.
Step 3: 3-Dehydroquinate <=> 3-Dehydroshikimate. 3-Dehydroquinate <=> 3-Dehydroshikimate + H2O (R03084, EC 4.2.1.10). Catalysed by 3-dehydroquinate dehydratase II: AD006_06770, AD006_31355.
Step 4: 3-Dehydroshikimate <=> Shikimate. Reaction R02413. No gene is listed for this step.
